# Cardiolipin Biosynthesis CL(14:0/22:5(4Z,7Z,10Z,13Z,16Z)/18:0/20:4(5Z,8Z,11Z,14Z)) (SMP0661617)

Organism: Rattus norvegicus
Category: Metabolite Pathway / Metabolic
Propagated by homology from SMP022109

## Summary
Cardiolipin (CL) is an important component of the inner mitochondrial membrane where it constitutes about 20% of the total lipid composition. It is essential for the optimal function of numerous enzymes that are involved in mitochondrial energy metabolism (Wikipedia). Cardiolipin biosynthesis occurs mainly in the mitochondria, but there also exists an alternative synthesis route for CDP-diacylglycerol that takes place in the endoplasmic reticulum. This second route may supplement this pathway. All membrane-localized enzymes are coloured dark green in the image. First, dihydroxyacetone phosphate (or glycerone phosphate) from glycolysis is used by the cytosolic enzyme glycerol-3-phosphate dehydrogenase [NAD(+)] to synthesize sn-glycerol 3-phosphate. Second, the mitochondrial outer membrane enzyme glycerol-3-phosphate acyltransferase esterifies an acyl-group to the sn-1 position of sn-glycerol 3-phosphate to form 1-acyl-sn-glycerol 3-phosphate (lysophosphatidic acid or LPA). Third, the enzyme 1-acyl-sn-glycerol-3-phosphate acyltransferase converts LPA into phosphatidic acid (PA or 1,2-diacyl-sn-glycerol 3-phosphate) by esterifying an acyl-group to the sn-2 position of the glycerol backbone. PA is then transferred to the inner mitochondrial membrane to continue cardiolipin synthesis. Fourth, magnesium-dependent phosphatidate cytidylyltransferase catalyzes the conversion of PA into CDP-diacylglycerol. Fifth, CDP-diacylglycerol--glycerol-3-phosphate 3-phosphatidyltransferase synthesizes phosphatidylglycerophosphate (PGP). Sixth, phosphatidylglycerophosphatase and protein-tyrosine phosphatase dephosphorylates PGP to form phosphatidylglycerol (PG). Last, cardiolipin synthase catalyzes the synthesis of cardiolipin by transferring a phosphatidyl group from a second CDP-diacylglycerol to PG. It requires a divalent metal cation cofactor.

## References
PMID 15057822, PMID 22673903, PMID 15489334, PMID 15632090